One subsystem of KBase model GCF_000982825.1, a genome-scale metabolic model of Cronobacter sakazakii: 7 reactions and 6 genes.
The model file names no subsystems; reactions are grouped by the subsystem or pathway that their identifiers have in BiGG, VMH, KEGG or MetaCyc, so a group may be only a fragment of its pathway.

- ATP + Toxopyrimidine ⇌ ADP + H+ + 4-Amino-5-phosphomethyl-2-methylpyrimidine in the cytosol. ATP:4-amino-5-hydroxymethyl-2-methylpyrimidine 5-phosphotransferase (EC 2.7.1.49), encoded by CSK29544_RS12120.
- ATP + H+ + 4-Amino-5-phosphomethyl-2-methylpyrimidine ⇌ ADP + 4-Amino-2-methyl-5-diphosphomethylpyrimidine in the cytosol. ATP:4-amino-2-methyl-5-phosphomethylpyrimidine phosphotransferase (EC 2.7.4.7), encoded by CSK29544_RS12120.
- 4-Methyl-5--2-phosphoethyl-thiazole + 4-Amino-2-methyl-5-diphosphomethylpyrimidine ⇌ PPi + Thiamine phosphate in the cytosol. 2-methyl-4-amino-5-hydroxymethylpyrimidine-diphosphate:4-methyl-5-(2-phosphoethyl)-thiazole 2-methyl-4-aminopyridine-5-methenyltransferase (EC 2.5.1.3), encoded by CSK29544_RS03160.
- ATP + H+ + Thiamine phosphate ⇌ ADP + TPP in the cytosol. ATP:thiamin-phosphate phosphotransferase (EC 2.7.4.16), encoded by CSK29544_RS20445.
- ATP + Thiamin ⇌ ADP + H+ + Thiamine phosphate in the cytosol. ATP:thiamine phosphotransferase (EC 2.7.1.89), encoded by CSK29544_RS17605.
- Pyruvate + H+ + Glyceraldehyde3-phosphate → CO2 + 1-deoxy-D-xylulose5-phosphate in the cytosol. 1-Deoxy-D-xylulose-5-phosphate pyruvate-lyase (carboxylating) (EC 2.2.1.7), encoded by CSK29544_RS20430.
- ATP + 4-Methyl-5--2-hydroxyethyl-thiazole ⇌ ADP + H+ + 4-Methyl-5--2-phosphoethyl-thiazole in the cytosol. ATP:4-methyl-5-(2-hydroxyethyl)-thiazole 2-phosphotransferase (EC 2.7.1.50), encoded by CSK29544_RS12115.

Subsystem: Thiamine metabolism